One subsystem of KBase model GCF_000021985.1, a genome-scale metabolic model of Thioalkalivibrio sulfidiphilus HL-EbGr7: 7 reactions and 6 genes.
The model file names no subsystems; reactions are grouped by the subsystem or pathway that their identifiers have in BiGG, VMH, KEGG or MetaCyc, so a group may be only a fragment of its pathway.

reaction | equation | compartment | EC | gene rule | PMID
5-methyltetrahydrofolate:NADP+ oxidoreductase | NADP + 5-Methyltetrahydrofolate ⇌ NADPH + H+ + 5-10-Methylenetetrahydrofolate | cytosol | 1.5.1.20 | TGR7_RS14530 | -
5,10-methylenetetrahydrofolate:NADP+ oxidoreductase | NADP + 5-10-Methylenetetrahydrofolate ⇌ NADPH + 5-10-Methenyltetrahydrofolate | cytosol | 1.5.1.5 | TGR7_RS04645 | -
5,10-Methenyltetrahydrofolate 5-hydrolase(decyclizing) | H2O + 5-10-Methenyltetrahydrofolate ⇌ H+ + 10-Formyltetrahydrofolate | cytosol | 3.5.4.9 | TGR7_RS04645 | -
5-methyltetrahydrofolate:NAD+ oxidoreductase | NAD + 5-Methyltetrahydrofolate ⇌ NADH + H+ + 5-10-Methylenetetrahydrofolate | cytosol | 1.5.1.20 | TGR7_RS14530 | -
5-Formyltetrahydrofolate cyclo-ligase (ADP-forming) | ATP + 5-Formyltetrahydrofolate → ADP + Phosphate + 5-10-Methenyltetrahydrofolate | cytosol | 6.3.3.2 | TGR7_RS13895 | -
5,6,7,8-Tetrahydrofolate:NADP+ oxidoreductase | NADP + Tetrahydrofolate ⇌ NADPH + H+ + Dihydrofolate | cytosol | 1.5.1.3 | TGR7_RS01615 or (TGR7_RS13795 and TGR7_RS15950) | -
Dihydrofolate:NADP+ oxidoreductase | NADP + Dihydrofolate ⇌ NADPH + H+ + Folate | cytosol | 1.5.1.3 | TGR7_RS01615 or (TGR7_RS13795 and TGR7_RS15950) | -

Genes: TGR7_RS14530, TGR7_RS04645, TGR7_RS13895, TGR7_RS01615, TGR7_RS13795, TGR7_RS15950

Subsystem: One carbon pool by folate